One subsystem of Path2Models BMID000000141500, a genome-scale metabolic model of Enterobacter cloacae (strain SCF1): 5 reactions and 10 genes.
The model assigns no subsystems; reactions are grouped by the KEGG pathway of their KEGG reaction, so a group may be only a fragment of its pathway. Arrows are two-way because the pipeline did not curate directions.

- H(+) + dTDP-4-dehydro-6-deoxy-L-mannose(2-) + NADPH <=> NADP(+) + dTDP-6-deoxy-beta-L-mannose in the intracellular. dTDP-6-deoxy-L-talose:NADP+ 4-oxidoreductase (EC 1.1.1.133, 1.1.1.134), encoded by Entcl_1651 or MetaCyc_GH9V_1687_MONOMER. KEGG R02776, R02777.
- dTDP-4-dehydro-6-deoxy-L-mannose(2-) <=> dTDP-4-dehydro-6-deoxy-alpha-D-glucose in the intracellular. dTDP-4-dehydro-6-deoxy-D-glucose 3,5-epimerase (EC 5.1.3.13), encoded by Entcl_1652 or MetaCyc_GH9V_1688_MONOMER. KEGG R06514.
- H2O + dTDP-4-dehydro-6-deoxy-alpha-D-glucose <=> dTDP-alpha-D-glucose in the intracellular. dTDPglucose 4,6-hydro-lyase (EC 4.2.1.46), encoded by Entcl_1649 or MetaCyc_GH9V_1685_MONOMER. KEGG R06513.
- H(+) + diphosphate(3-) + dTDP-alpha-D-glucose <=> H(+) + dTTP(3-) + alpha-D-glucose 1-phosphate(2-) in the intracellular. dTTP:alpha-D-glucose-1-phosphate thymidylyltransferase (EC 2.7.7.24, 2.7.7.33), encoded by Entcl_1650 or MetaCyc_GH9V_1686_MONOMER or MetaCyc_GH9V_3415_MONOMER. KEGG R02328.
- dTDP-4-amino-4,6-dideoxy-D-glucose(1-) + 2-oxoglutarate <=> dTDP-4-dehydro-6-deoxy-alpha-D-glucose + L-glutamate in the intracellular. dTDP-4-amino-4,6-dideoxy-D-glucose:2-oxoglutarate aminotransferase (EC 2.6.1.33, 2.6.1.59), encoded by MetaCyc_GH9V_4338_MONOMER. KEGG R02773.

Genes: Entcl_1651, MetaCyc_GH9V_1687_MONOMER, Entcl_1652, MetaCyc_GH9V_1688_MONOMER, Entcl_1649, MetaCyc_GH9V_1685_MONOMER, Entcl_1650, MetaCyc_GH9V_1686_MONOMER, MetaCyc_GH9V_3415_MONOMER, MetaCyc_GH9V_4338_MONOMER

Subsystem: Polyketide sugar unit biosynthesis